# Cardiolipin Biosynthesis CL(i-14:0/i-14:0/i-17:0/i-15:0) (SMP0062498, PW063450)

Organism: Homo sapiens
Category: Disease

## Reactions
1. NADH + Dihydroxyacetone phosphate + Hydrogen Ion => NAD + Glycerol 3-phosphate; catalysed by Glycerol-3-phosphate dehydrogenase [NAD(+)], cytoplasmic (GPD1)
2. Isotetradecanoyl-CoA + Glycerol 3-phosphate => Coenzyme A + LPA(i-14:0/0:0); catalysed by Glycerol-3-phosphate acyltransferase 1, mitochondrial (GPAM)
3. LPA(i-14:0/0:0) + Isotetradecanoyl-CoA => Coenzyme A + PA(i-14:0/i-14:0); catalysed by 1-acyl-sn-glycerol-3-phosphate acyltransferase epsilon (AGPAT5)
4. PA(i-14:0/i-14:0) + Cytidine triphosphate => CDP-DG(i-14:0/i-14:0) + Pyrophosphate; catalysed by Phosphatidate cytidylyltransferase 2 (CDS2); EC 2.7.7.41
5. CDP-DG(i-14:0/i-14:0) + Glycerol 3-phosphate => Cytidine monophosphate + PGP(i-14:0/i-14:0); catalysed by CDP-diacylglycerol--glycerol-3-phosphate 3-phosphatidyltransferase, mitochondrial (PGS1); EC 2.7.8.5
6. PGP(i-14:0/i-14:0) + Water => PG(i-14:0/i-14:0) + Phosphate; catalysed by Phosphatidylglycerophosphatase and protein-tyrosine phosphatase 1 (PTPMT1)
7. CDP-DG(i-17:0/i-15:0) + PG(i-14:0/i-14:0) => Cytidine monophosphate + CL(i-14:0/i-14:0/i-17:0/i-15:0); catalysed by Cardiolipin synthase (CRLS1)

## Linked pathways
Glycolysis via Dihydroxyacetone phosphate

## Proteins
Phosphatidate cytidylyltransferase 2 (CDS2, O95674); Cardiolipin synthase (CRLS1, Q9UJA2); CDP-diacylglycerol--glycerol-3-phosphate 3-phosphatidyltransferase, mitochondrial (PGS1, Q32NB8); Glycerol-3-phosphate acyltransferase 1, mitochondrial (GPAM, Q9HCL2); Glycerol-3-phosphate dehydrogenase [NAD(+)], cytoplasmic (GPD1, P21695); Phosphatidylglycerophosphatase and protein-tyrosine phosphatase 1 (PTPMT1, Q8WUK0); 1-acyl-sn-glycerol-3-phosphate acyltransferase epsilon (AGPAT5, Q9NUQ2)

## Metabolites
CDP-DG(i-14:0/i-14:0); CDP-DG(i-17:0/i-15:0); CL(i-14:0/i-14:0/i-17:0/i-15:0); Coenzyme A; Cytidine monophosphate; Cytidine triphosphate; Dihydroxyacetone phosphate; Glycerol 3-phosphate; Hydrogen Ion; Isotetradecanoyl-CoA; LPA(i-14:0/0:0); NAD; NADH; PA(i-14:0/i-14:0); PG(i-14:0/i-14:0); PGP(i-14:0/i-14:0); Phosphate; Pyrophosphate; Water

## Description
Cardiolipin (CL) is an important component of the inner mitochondrial membrane where it constitutes about 20% of the total lipid composition. It is essential for the optimal function of numerous enzymes that are involved in mitochondrial energy metabolism. (Wikipedia) Cardiolipin biosynthesis occurs mainly in the mitochondria, but there also exists an alternative synthesis route for CDP-diacylglycerol that takes place in the endoplasmic reticulum. This second route may supplement this pathway. All membrane-localized enzymes are coloured dark green in the image. First, dihydroxyacetone phosphate (or glycerone phosphate) from glycolysis is used by the cytosolic enzyme glycerol-3-phosphate dehydrogenase [NAD(+)] to synthesize sn-glycerol 3-phosphate. Second, the mitochondrial outer membrane enzyme glycerol-3-phosphate acyltransferase esterifies an acyl-group to the sn-1 position of sn-glycerol 3-phosphate to form 1-acyl-sn-glycerol 3-phosphate (lysophosphatidic acid or LPA). Third, the enzyme 1-acyl-sn-glycerol-3-phosphate acyltransferase converts LPA into phosphatidic acid (PA or 1,2-diacyl-sn-glycerol 3-phosphate) by esterifying an acyl-group to the sn-2 position of the glycerol backbone. PA is then transferred to the inner mitochondrial membrane to continue cardiolipin synthesis. Fourth, magnesium-dependent phosphatidate cytidylyltransferase catalyzes the conversion of PA into CDP-diacylglycerol. Fifth, CDP-diacylglycerol--glycerol-3-phosphate 3-phosphatidyltransferase synthesizes phosphatidylglycerophosphate (PGP). Sixth, phosphatidylglycerophosphatase and protein-tyrosine phosphatase dephosphorylates PGP to form phosphatidylglycerol (PG). Last, cardiolipin synthase catalyzes the synthesis of cardiolipin by transferring a phosphatidyl group from a second CDP-diacylglycerol to PG. It requires a divalent metal cation cofactor. Newly synthesized cardiolipins undergo remodeling, a process carried out by the enzyme tafazzin. A mutated tafazzin gene disrupts this post-synthetic remodeling and causes Barth syndrome (BTHS), an X-linked human disease (PMID: 16973164). BTHS patients seem to lack acyl specificity and consequently, many potential cardiolipin species can exist (PMID: 16226238).

## References
PMID 16678169, PMID 21173190, PMID 22409430, PMID 18238778, PMID 16460752, PMID 24549054, PMID 7772607, PMID 14702039, PMID 17974005